Glutathione metabolism in Bacillus cereus ISP3191
Subsystem of AGORA2 Bacillus cereus ISP3191, a genome-scale metabolic model of Bacillus cereus ISP3191, version 2.01. It holds 9 reactions and 15 genes.

1. Alanyl Aminopeptidase (Cys-Gly), EC 3.4.11.1, 3.4.11.2, 3.4.11.23, 3.4.13.-, 3.4.13.18
   L-cysteinylglycine + Water -> L-cysteine + Glycine  (cytosol)
   Genes: (IGW_RS24885 or WP_000628425.1 or IGW_RS23545 or IGW_RS16390) or IGW_RS26995 or (IGW_RS03495 or IGW_RS05155) or IGW_RS12040
   Rhea 28786; KEGG R00899; MetaNetX MNXR95828

2. Gamma-Glutamylcysteine Synthetase, EC 6.3.2.2
   ATP + L-cysteine + L-glutamate -> ADP + gamma-L-Glutamyl-L-cysteine + proton + hydrogenphosphate  (cytosol)
   Rhea 13288; KEGG R00894; MetaNetX MNXR100074

3. Glutathione Synthetase, EC 6.3.2.3
   ATP + gamma-L-Glutamyl-L-cysteine + Glycine -> ADP + Reduced glutathione + proton + hydrogenphosphate  (cytosol)
   Rhea 13560; KEGG R00497; MetaNetX MNXR100450

4. glutathione:NADP+ oxidoreductase (CoA-acylating)
   Coenzyme A + Reduced glutathione + Nicotinamide adenine dinucleotide phosphate <-> CoA-glutathione + Nicotinamide adenine dinucleotide phosphate - reduced  (cytosol)
   Genes: WP_000087604.1 or IGW_RS20365

5. Glutathione: 15-HPETE oxidoreductase
   15(S)-HPETE(1-) + 2 Reduced glutathione <-> Oxidized glutathione + Water + (15S)-15-Hydroxy-5,8,11-cis-13-trans-eicosatetraenoate  (cytosol)
   Genes: WP_000219432.1

6. Glutathione Peroxidase, EC 1.11.1.9
   2 Reduced glutathione + Hydrogen peroxide -> Oxidized glutathione + 2 Water  (cytosol)
   Genes: WP_000219432.1 or WP_000219432.1
   MetaNetX MNXR2828

7. 5-Oxoproline Amidohydrolase (ATP-Hydrolysing) (Ir), EC 3.5.2.9
   5-oxoprolinate + ATP + 2 Water -> ADP + L-glutamate + proton + hydrogenphosphate  (cytosol)
   Genes: WP_001209826.1 or IGW_RS24810
   MetaNetX MNXR33124

8. Gamma-glutamyltransferase, EC 2.3.2.2
   L-cysteinylglycine + L-glutamate -> Reduced glutathione + Water  (cytosol)
   MetaNetX MNXR31648

9. trypanothione:hydroperoxide oxidoreductase
   N1,N8-Bis(glutathionyl)spermidine + Hydroperoxide <-> Water + ROH + Trypanothione disulfide  (cytosol)
   Genes: WP_000924422.1 or WP_000633718.1

Genes: IGW_RS24885, WP_000628425.1, IGW_RS23545, IGW_RS16390, IGW_RS26995, IGW_RS03495, IGW_RS05155, IGW_RS12040, WP_000087604.1, IGW_RS20365, WP_000219432.1, WP_001209826.1, IGW_RS24810, WP_000924422.1, WP_000633718.1